PWY-8427 in Phycisphaera mikurensis
Subsystem of Phycisphaera-mikurensis (paromita98/RECONSTRUCTION-OF-GENOME-SCALE-METABOLIC-MODEL), a genome-scale metabolic model of Phycisphaera mikurensis. It holds 25 reactions and 1 gene.

1. (3R)-3-Hydroxybutanoyl-[acyl-carrier-protein] hydro-lyase, EC 4.2.1.59, 4.2.1.58, 4.2.1.60, 4.2.1.61
   (R)-3-Hydroxybutanoyl-[acyl-carrier protein] -> H2O + But-2-enoyl-[acyl-carrier protein]  (cytosol)
   KEGG R04428; MetaNetX MNXR94886

2. 3-hydroxyacyl-[acyl-carrier-protein] dehydratase (n-C4:0), EC 4.2.1.59, 4.2.1.58, 4.2.1.60, 4.2.1.61
   (R)-3-Hydroxyacyl-[acyl-carrier protein] <-> H2O + But-2-enoyl-[acyl-carrier protein]  (cytosol)

3. (3R)-3-Hydroxybutanoyl-[acyl-carrier-protein] hydro-lyase, EC 2.3.1.86
   D-3-Hydroxyhexanoyl-[acp] <-> H2O + (2E)-Hexenoyl-[acp]  (cytosol)
   KEGG R04954; MetaNetX MNXR94887

4. (3R)-3-Hydroxypalmitoyl-[acyl-carrier-protein] hydro-lyase, EC 2.3.1.86
   R-3-hydroxypalmitoyl-acyl-carrierprotein- <-> H2O + (2E)-Hexadecenoyl-[acp]  (cytosol)
   KEGG R04544; MetaNetX MNXR94881

5. (3R)-3-Hydroxybutanoyl-[acyl-carrier-protein] hydro-lyase, EC 2.3.1.86
   (R)-3-Hydroxyoctanoyl-[acyl-carrier protein] -> H2O + (2E)-Octenoyl-[acp]  (cytosol)
   KEGG R04537; MetaNetX MNXR94888

6. (3R)-3-Hydroxypalmitoyl-[acyl-carrier-protein] hydro-lyase, EC 2.3.1.86
   HMA <-> H2O + (2E)-Tetradecenoyl-[acp]  (cytosol)
   KEGG R04568; MetaNetX MNXR94879

7. (3R)-3-Hydroxypalmitoyl-[acyl-carrier-protein]:NADP+ oxidoreductase, EC 1.1.1.100
   NADP + R-3-hydroxypalmitoyl-acyl-carrierprotein- <-> H+ + NADPH + 3-oxohexadecanoyl-acp  (cytosol)
   Genes: NC_017080_1_2700291_2699545
   KEGG R04543; MetaNetX MNXR94946

8. (3R)-3-Hydroxyhexanoyl-[acyl-carrier-protein]:NADP+ oxidoreductase, EC 1.1.1.100
   NADP + D-3-Hydroxyhexanoyl-[acp] <-> H+ + NADPH + 3-Oxohexanoyl-[acp]  (cytosol)
   Genes: NC_017080_1_2700291_2699545
   KEGG R04953; MetaNetX MNXR94952

9. (3R)-3-Hydroxydecanoyl-[acyl-carrier-protein]:NADP+ oxidoreductase, EC 1.1.1.100
   H+ + NADPH + 3-oxodecanoyl-acp -> NADP + (R)-3-Hydroxydecanoyl-[acyl-carrier protein]  (cytosol)
   Genes: NC_017080_1_2700291_2699545
   KEGG R04534; MetaNetX MNXR94941

10. (3R)-3-Hydroxybutanoyl-[acyl-carrier-protein] hydro-lyase, EC 2.3.1.86
   (R)-3-Hydroxydecanoyl-[acyl-carrier protein] <-> H2O + (2E)-Decenoyl-[acp]  (cytosol)
   KEGG R04535; MetaNetX MNXR94876

11. (3R)-3-Hydroxybutanoyl-[acyl-carrier protein]:NADP+ oxidoreductase, EC 1.1.1.100
   NADP + (R)-3-Hydroxybutanoyl-[acyl-carrier protein] <-> H+ + NADPH + Acetoacetyl-ACP  (cytosol)
   Genes: NC_017080_1_2700291_2699545
   KEGG R04533; MetaNetX MNXR94951

12. (3R)-3-Hydroxydodecanoyl-[acyl-carrier-protein]:NADP+ oxidoreductase, EC 1.1.1.100
   NADP + D-3-Hydroxydodecanoyl-[acp] <-> H+ + NADPH + 3-oxododecanoyl-acp  (cytosol)
   Genes: NC_017080_1_2700291_2699545
   KEGG R04964; MetaNetX MNXR94942

13. (3R)-3-Hydroxyoctanoyl-[acyl-carrier-protein]:NADP+ oxidoreductase, EC 1.1.1.100
   NADP + (R)-3-Hydroxyoctanoyl-[acyl-carrier protein] <-> H+ + NADPH + 3-oxooctanoyl-acp  (cytosol)
   Genes: NC_017080_1_2700291_2699545
   KEGG R04536; MetaNetX MNXR94953

14. (3R)-3-Hydroxytetradecanoyl-[acyl-carrier-protein]:NADP+ oxidoreductase, EC 1.1.1.100
   NADP + HMA <-> H+ + NADPH + 3-oxotetradecanoyl-acp  (cytosol)
   Genes: NC_017080_1_2700291_2699545
   KEGG R04566; MetaNetX MNXR94944

15. (3R)-3-Hydroxypalmitoyl-[acyl-carrier protein] hydro-lyase, EC 4.2.1.59, 4.2.1.58, 4.2.1.60, 4.2.1.61
   R-3-hydroxypalmitoyl-acyl-carrierprotein- <-> H2O + 2-Hexadecenoyl-[acyl-carrier protein]  (cytosol)

16. 3-oxoacyl-[acyl-carrier-protein] reductase (n-C12:1), EC 1.1.1.100
   H+ + NADPH + 3-oxo-cis-dodec-5-enoyl-[acyl-carrier protein] <-> NADP + (R)-3-hydroxy-cis-dodec-5-enoyl-[acyl-carrier protein]  (cytosol)
   Genes: NC_017080_1_2700291_2699545

17. 3-hydroxyacyl-[acyl-carrier-protein] dehydratase (n-C12:1), EC 4.2.1.59, 4.2.1.58, 4.2.1.60, 4.2.1.61
   (R)-3-hydroxy-cis-dodec-5-enoyl-[acyl-carrier protein] -> H2O + trans-3-cis-5-dodecenoyl-[acyl-carrier protein]  (cytosol)

18. 3-oxoacyl-[acyl-carrier-protein] reductase (n-C14:1), EC 1.1.1.100
   H+ + NADPH + 3-oxo-cis-myristol-7-eoyl-[acyl-carrier protein] <-> NADP + (R)-3-hydroxy-cis-myristol-7-eoyl-[acyl-carrier protein]  (cytosol)
   Genes: NC_017080_1_2700291_2699545

19. 3-hydroxyacyl-[acyl-carrier-protein] dehydratase (n-C14:1), EC 4.2.1.59, 4.2.1.58, 4.2.1.60, 4.2.1.61
   (R)-3-hydroxy-cis-myristol-7-eoyl-[acyl-carrier protein] -> H2O + trans-3-cis-7-myristoleoyl-[acyl-carrier protein]  (cytosol)

20. 3-oxoacyl-[acyl-carrier-protein] reductase (n-C16:1), EC 1.1.1.100
   H+ + NADPH + 3-oxo-cis-palm-9-eoyl-[acyl-carrier protein] <-> NADP + (R)-3-hydroxy-cis-palm-9-eoyl-[acyl-carrier protein]  (cytosol)
   Genes: NC_017080_1_2700291_2699545

21. 3-hydroxyacyl-[acyl-carrier-protein] dehydratase (n-C16:1), EC 4.2.1.59, 4.2.1.58, 4.2.1.60, 4.2.1.61
   (R)-3-hydroxy-cis-palm-9-eoyl-[acyl-carrier protein] -> H2O + trans-3-cis-9-palmitoleoyl-[acyl-carrier protein]  (cytosol)

22. 3-oxoacyl-[acyl-carrier-protein] reductase (n-C18:0), EC 1.1.1.100
   H+ + NADPH + 3-Oxooctadecanoyl-[acyl-carrier protein] <-> NADP + R-3-Hydroxyoctadecanoyl-acyl-carrierprotein-  (cytosol)
   Genes: NC_017080_1_2700291_2699545

23. 3-hydroxyacyl-[acyl-carrier-protein] dehydratase (n-C18:0), EC 4.2.1.59, 4.2.1.58, 4.2.1.60, 4.2.1.61
   R-3-Hydroxyoctadecanoyl-acyl-carrierprotein- -> H2O + trans-octadec-2-enoyl-[acyl-carrier protein]  (cytosol)
   KEGG R07764; MetaNetX MNXR94883

24. 3-oxoacyl-[acyl-carrier-protein] reductase (n-C18:1), EC 1.1.1.100
   H+ + NADPH + 3-oxo-cis-vacc-11-enoyl-[acyl-carrier protein] <-> NADP + (R)-3-hydroxy-cis-vacc-11-enoyl-[acyl-carrier protein]  (cytosol)
   Genes: NC_017080_1_2700291_2699545

25. 3-hydroxyacyl-[acyl-carrier-protein] dehydratase (n-C18:1), EC 4.2.1.59, 4.2.1.58, 4.2.1.60, 4.2.1.61
   (R)-3-hydroxy-cis-vacc-11-enoyl-[acyl-carrier protein] -> H2O + trans-3-cis-11-vacceoyl-[acyl-carrier protein]  (cytosol)